De Novo Triacylglycerol Biosynthesis TG(16:0/18:1(9Z)/20:2(11Z,14Z)) (SMP0089239, PW090259)

Organism: Rattus norvegicus
Category: Metabolic

Summary:
A triglyceride (TG, triacylglycerol, TAG, or triacylglyceride) is an ester derived from glycerol and three fatty acids. Triglycerides are the main constituents of body fat in humans and other animals, as well as vegetable fat. They are also present in the blood to enable the bidirectional transference of adipose fat and blood glucose from the liver, and are a major component of human skin oils (Wikipedia). De novo biosynthesis of triglycerides is also known as the phosphatidic acid pathway, and it is mainly associated with the liver and adipose tissue. All membrane-localized enzymes are coloured dark green in the image. First, dihydroxyacetone phosphate (or glycerone phosphate) from glycolysis is used by the cytosolic enzyme glycerol-3-phosphate dehydrogenase [NAD(+)] to synthesize sn-glycerol 3-phosphate. Second, the mitochondrial outer membrane enzyme glycerol-3-phosphate acyltransferase esterifies an acyl-group to the sn-1 position of sn-glycerol 3-phosphate to form 1-acyl-sn-glycerol 3-phosphate (lysophosphatidic acid or LPA). The next three steps are localized to the endoplasmic reticulum membrane. The enzyme 1-acyl-sn-glycerol-3-phosphate acyltransferase converts LPA into phosphatidic acid (1,2-diacyl-sn-glycerol 3-phosphate) by esterifying an acyl-group to the sn-2 position of the glycerol backbone. Next, magnesium-dependent phosphatidate phosphatase catalyzes the conversion of phosphatidic acid into diacylglycerol. Last, the enzyme diacylglycerol O-acyltransferase synthesizes triacylglycerol from diacylglycerol and a fatty acyl-CoA.

Reactions and transport:
1. NADH + Dihydroxyacetone phosphate + Hydrogen Ion => NAD + Glycerol 3-phosphate; catalyst: Glycerol-3-phosphate dehydrogenase [NAD(+)], cytoplasmic (Gpd1l)
2. Palmityl-CoA + Glycerol 3-phosphate => Coenzyme A + LPA(16:0/0:0); catalyst: Glycerol-3-phosphate acyltransferase 2, mitochondrial (Gpat2)
3. Transport: LPA(16:0/0:0) [Mitochondrial Outer Membrane] => LPA(16:0/0:0) [Endoplasmic Reticulum Membrane]
4. Oleoyl-CoA + LPA(16:0/0:0) => Coenzyme A + PA(16:0/18:1(9Z)); catalyst: 1-acylglycerol-3-phosphate O-acyltransferase 1
5. PA(16:0/18:1(9Z)) + Water => DG(16:0/18:1(9Z)/0:0) + Phosphate; catalyst: Lipin 2
6. DG(16:0/18:1(9Z)/0:0) + Eicosadienoyl-CoA => Coenzyme A + TG(16:0/18:1(9Z)/20:2(11Z,14Z)); catalyst: Diacylglycerol O-acyltransferase (Dgat1)

Linked pathways:
Glycolysis via Dihydroxyacetone phosphate

Proteins:
Glycerol-3-phosphate dehydrogenase [NAD(+)] (Gpd1l, D3ZAP9); Glycerol-3-phosphate acyltransferase 2, mitochondrial (Gpat2, D3ZI76); 1-acylglycerol-3-phosphate O-acyltransferase 1; Lipin 2; Diacylglycerol O-acyltransferase 1 (Dgat1, Q9ERM3)

Metabolites:
Coenzyme A; DG(16:0/18:1(9Z)/0:0); Dihydroxyacetone phosphate; Eicosadienoyl-CoA; Glycerol 3-phosphate; Hydrogen Ion; LPA(16:0/0:0); NAD; NADH; Oleoyl-CoA; PA(16:0/18:1(9Z)); Palmityl-CoA; Phosphate; TG(16:0/18:1(9Z)/20:2(11Z,14Z)); Water